AGORA2 Bacillus cereus Rock3 42: Fatty acid biosynthesis
Organism: Bacillus cereus Rock3 42
3 reactions and 2 genes.

1. 3-Hydroxy-OPC4-CoA :NAD+ Oxidoreductase
   3-Hydroxy-OPC4-CoA + Nicotinamide adenine dinucleotide ⇌ 3-Oxo-OPC4-CoA + proton + Nicotinamide adenine dinucleotide - reduced  (cytosol)
   Genes: WP_000486380.1 or BCERE0021_RS24250

2. 3-Hydroxy-OPC6-CoA:NAD+ Oxidoreductase
   3-Hydroxy-OPC6-CoA + Nicotinamide adenine dinucleotide ⇌ 3-Oxo-OPC6-CoA + proton + Nicotinamide adenine dinucleotide - reduced  (cytosol)
   Genes: BCERE0021_RS24250 or WP_000486380.1

3. 3-Hydroxy-OPC8-CoA:NAD+ Oxidoreductase
   3-Hydroxy-OPC8-CoA + Nicotinamide adenine dinucleotide ⇌ 3-Oxo-OPC8-CoA + proton + Nicotinamide adenine dinucleotide - reduced  (cytosol)
   Genes: BCERE0021_RS24250 or WP_000486380.1